Microbial metabolism in diverse environments - Xanthomonas oryzae pv. oryzae PXO86 (part 1 of 2)
KEGG pathway xoy01120
Organism: Xanthomonas oryzae pv. oryzae PXO86 (Prokaryotes > Bacteria > other Gammaproteobacteria > Xanthomonas)
The steps and any description are KEGG's general ones. This genome's genes are matched to them by orthology.
Class: Pathway map

[Pentose phosphate pathway (Pentose phosphate cycle) (module M00004, complete in this genome)]
Step 1: beta-D-Glucose 6-phosphate <=> D-Glucono-1,5-lactone 6-phosphate. beta-D-Glucose 6-phosphate + NADP+ <=> D-Glucono-1,5-lactone 6-phosphate + NADPH + H+ (R02736, EC 1.1.1.363, 1.1.1.49). Catalysed by glucose-6-phosphate 1-dehydrogenase: AZ54_12620, AZ54_22740. Alternatively: beta-D-Glucose 6-phosphate + NAD+ <=> D-Glucono-1,5-lactone 6-phosphate + NADH + H+ (R10907, EC 1.1.1.363). Catalysed by glucose-6-phosphate 1-dehydrogenase: AZ54_12620, AZ54_22740.
Step 2: D-Glucono-1,5-lactone 6-phosphate <=> 6-Phospho-D-gluconate. D-Glucono-1,5-lactone 6-phosphate + H2O <=> 6-Phospho-D-gluconate (R02035, EC 3.1.1.31). Catalysed by 6-phosphogluconolactonase: AZ54_12630.
Step 3: 6-Phospho-D-gluconate <=> D-Ribulose 5-phosphate. 6-Phospho-D-gluconate + NADP+ <=> D-Ribulose 5-phosphate + CO2 + NADPH + H+ (R01528, EC 1.1.1.44). Catalysed by 6-phosphogluconate dehydrogenase: AZ54_04190. Alternatively: 6-Phospho-D-gluconate + NAD+ <=> D-Ribulose 5-phosphate + CO2 + NADH + H+ (R10221, EC 1.1.1.343). Catalysed by 6-phosphogluconate dehydrogenase: AZ54_04190.
Step 4: D-Ribulose 5-phosphate <=> D-Xylulose 5-phosphate (R01529, EC 5.1.3.1). Catalysed by ribulose-phosphate 3-epimerase: AZ54_03545.
Step 5: From the product of step 3: D-Ribulose 5-phosphate <=> D-Ribose 5-phosphate. D-Ribose 5-phosphate <=> D-Ribulose 5-phosphate (R01056, EC 5.3.1.6). Catalysed by ribose 5-phosphate isomerase A: AZ54_18925; ribose 5-phosphate isomerase B: AZ54_23825.
Step 6: D-Ribose 5-phosphate + D-Xylulose 5-phosphate <=> Sedoheptulose 7-phosphate + D-Glyceraldehyde 3-phosphate. Sedoheptulose 7-phosphate + D-Glyceraldehyde 3-phosphate <=> D-Ribose 5-phosphate + D-Xylulose 5-phosphate (R01641, EC 2.2.1.1). Catalysed by transketolase: AZ54_18690.
Step 7: Sedoheptulose 7-phosphate + D-Glyceraldehyde 3-phosphate <=> D-Erythrose 4-phosphate + D-Fructose 6-phosphate (R08575, EC 2.2.1.2). Catalysed by transaldolase: AZ54_05430.
Step 8: D-Erythrose 4-phosphate + D-Xylulose 5-phosphate <=> D-Fructose 6-phosphate + D-Glyceraldehyde 3-phosphate. D-Fructose 6-phosphate + D-Glyceraldehyde 3-phosphate <=> D-Erythrose 4-phosphate + D-Xylulose 5-phosphate (R01067, EC 2.2.1.1). Catalysed by transketolase: AZ54_18690.
Step 9: D-Fructose 6-phosphate <=> alpha-D-Glucose 6-phosphate. alpha-D-Glucose 6-phosphate <=> D-Fructose 6-phosphate (R13199, EC 5.3.1.9). Catalysed by glucose-6-phosphate isomerase: AZ54_13005.
Step 10: alpha-D-Glucose 6-phosphate <=> beta-D-Glucose 6-phosphate (R02739, EC 5.1.3.15, 5.3.1.9). Catalysed by glucose-6-phosphate 1-epimerase: AZ54_23690; glucose-6-phosphate isomerase: AZ54_13005.

[Methylcitrate cycle (module M00982, complete in this genome)]
Step 1: Oxaloacetate + Propanoyl-CoA <=> 2-Methylcitrate. 2-Methylcitrate + CoA <=> Propanoyl-CoA + Oxaloacetate + H2O (R00931, EC 2.3.3.5). Catalysed by 2-methylcitrate synthase: AZ54_20350.
Step 2: 2-Methylcitrate <=> 2-Methyl-trans-aconitate. 2-Methylcitrate <=> 2-Methyl-trans-aconitate + H2O (R11263, EC 4.2.1.117). Catalysed by 2-methylcitrate dehydratase (2-methyl-trans-aconitate forming): AZ54_20345.
Step 3: 2-Methyl-trans-aconitate <=> (Z)-But-2-ene-1,2,3-tricarboxylate (R11264, EC 5.3.3.-). Catalysed by 2-methylaconitate isomerase: AZ54_20325.
Step 4: (Z)-But-2-ene-1,2,3-tricarboxylate <=> (2S,3R)-3-Hydroxybutane-1,2,3-tricarboxylate. (2S,3R)-3-Hydroxybutane-1,2,3-tricarboxylate <=> (Z)-But-2-ene-1,2,3-tricarboxylate + H2O (R04425, EC 4.2.1.99). Catalysed by aconitate hydratase 2 / 2-methylisocitrate dehydratase: AZ54_09710.
Step 5: (2S,3R)-3-Hydroxybutane-1,2,3-tricarboxylate <=> Succinate. (2S,3R)-3-Hydroxybutane-1,2,3-tricarboxylate <=> Pyruvate + Succinate (R00409, EC 4.1.3.30). Catalysed by methylisocitrate lyase: prpB (AZ54_20355).
Step 6: Succinate <=> Fumarate. Quinone + Succinate <=> Hydroquinone + Fumarate (R02164, EC 1.3.5.1). Catalysed by succinate dehydrogenase flavoprotein subunit: AZ54_12595; succinate dehydrogenase iron-sulfur subunit: sdhB (AZ54_12585); succinate dehydrogenase cytochrome b subunit: AZ54_12605; succinate dehydrogenase membrane anchor subunit: AZ54_12600.
Step 7: Fumarate <=> (S)-Malate. (S)-Malate <=> Fumarate + H2O (R01082, EC 4.2.1.2). Catalysed by fumarate hydratase, class I: AZ54_12865; fumarate hydratase, class II: AZ54_14185.
Step 8: (S)-Malate <=> Oxaloacetate. (S)-Malate + NAD+ <=> Oxaloacetate + NADH + H+ (R00342, EC 1.1.1.37). Catalysed by malate dehydrogenase: AZ54_19815.

[Entner-Doudoroff pathway, glucose-6P => glyceraldehyde-3P + pyruvate (module M00008, complete in this genome)]
Step 1: beta-D-Glucose 6-phosphate <=> D-Glucono-1,5-lactone 6-phosphate. Reaction R02736 (AZ54_12620, AZ54_22740), as in step 1 of module M00004.
Step 2: D-Glucono-1,5-lactone 6-phosphate <=> 6-Phospho-D-gluconate. Reaction R02035 (AZ54_12630), as in step 2 of module M00004.
Step 3: 6-Phospho-D-gluconate <=> 2-Dehydro-3-deoxy-6-phospho-D-gluconate. 6-Phospho-D-gluconate <=> 2-Dehydro-3-deoxy-6-phospho-D-gluconate + H2O (R02036, EC 4.2.1.12). Catalysed by phosphogluconate dehydratase: AZ54_12635.
Step 4: 2-Dehydro-3-deoxy-6-phospho-D-gluconate <=> D-Glyceraldehyde 3-phosphate + Pyruvate (R05605, EC 4.1.2.14). Catalysed by 2-dehydro-3-deoxyphosphogluconate aldolase / (4S)-4-hydroxy-2-oxoglutarate aldolase: AZ54_12640.

[Assimilatory sulfate reduction, sulfate => H2S (module M00176, complete in this genome)]
Step 1: Sulfate <=> Adenylyl sulfate. ATP + Sulfate <=> Diphosphate + Adenylyl sulfate (R00529, EC 2.7.7.4). Catalysed by bifunctional enzyme CysN/CysC: AZ54_06840; sulfate adenylyltransferase subunit 2: AZ54_06835.
Step 2: Adenylyl sulfate <=> 3'-Phosphoadenylyl sulfate. ATP + Adenylyl sulfate <=> ADP + 3'-Phosphoadenylyl sulfate (R00509, EC 2.7.1.25). Catalysed by bifunctional enzyme CysN/CysC: AZ54_06840.
Step 3: 3'-Phosphoadenylyl sulfate <=> Sulfite. Thioredoxin + 3'-Phosphoadenylyl sulfate <=> Thioredoxin disulfide + Sulfite + Adenosine 3',5'-bisphosphate (R02021, EC 1.8.4.8). Catalysed by phosphoadenosine phosphosulfate reductase: AZ54_06820.
Step 4: Sulfite <=> Hydrogen sulfide. Hydrogen sulfide + 3 NADP+ + 3 H2O <=> Sulfite + 3 NADPH + 3 H+ (R00858, EC 1.8.1.2). Catalysed by sulfite reductase (NADPH) flavoprotein alpha-component: AZ54_06830, AZ54_23105; sulfite reductase (NADPH) hemoprotein beta-component: AZ54_06825.

[Reductive pentose phosphate cycle (Calvin cycle) (module M00165, partly present)]
Step 1: CO2 + D-Ribulose 1,5-bisphosphate <=> 3-Phospho-D-glycerate. Reaction R00024. No gene is listed for this step.
Step 2: 3-Phospho-D-glycerate <=> 3-Phospho-D-glyceroyl phosphate. ATP + 3-Phospho-D-glycerate <=> ADP + 3-Phospho-D-glyceroyl phosphate (R01512, EC 2.7.2.3). Catalysed by phosphoglycerate kinase: AZ54_06735.
Step 3: 3-Phospho-D-glyceroyl phosphate <=> D-Glyceraldehyde 3-phosphate. D-Glyceraldehyde 3-phosphate + Orthophosphate + NAD+ <=> 3-Phospho-D-glyceroyl phosphate + NADH + H+ (R01061, EC 1.2.1.12). Catalysed by glyceraldehyde 3-phosphate dehydrogenase (phosphorylating): AZ54_18545.
Step 4: D-Glyceraldehyde 3-phosphate <=> Glycerone phosphate (R01015, EC 5.3.1.1). Catalysed by triosephosphate isomerase (TIM): AZ54_07645.
Step 5: D-Glyceraldehyde 3-phosphate + Glycerone phosphate <=> D-Fructose 1,6-bisphosphate. D-Fructose 1,6-bisphosphate <=> Glycerone phosphate + D-Glyceraldehyde 3-phosphate (R01068, EC 4.1.2.13). Catalysed by fructose-bisphosphate aldolase, class I: AZ54_06750.
Step 6: D-Fructose 1,6-bisphosphate <=> D-Fructose 6-phosphate. D-Fructose 1,6-bisphosphate + H2O <=> D-Fructose 6-phosphate + Orthophosphate (R00762, EC 3.1.3.11). Catalysed by fructose-1,6-bisphosphatase I: AZ54_00085.
Step 7: D-Fructose 6-phosphate + D-Glyceraldehyde 3-phosphate <=> D-Erythrose 4-phosphate + D-Xylulose 5-phosphate. Reaction R01067 (AZ54_18690), as in step 8 of module M00004.
Step 8: D-Erythrose 4-phosphate + Glycerone phosphate <=> Sedoheptulose 1,7-bisphosphate. Sedoheptulose 1,7-bisphosphate <=> Glycerone phosphate + D-Erythrose 4-phosphate (R01829, EC 4.1.2.13). Catalysed by fructose-bisphosphate aldolase, class I: AZ54_06750.
Step 9: From the product of step 7: D-Erythrose 4-phosphate + D-Fructose 6-phosphate <=> Sedoheptulose 7-phosphate + D-Glyceraldehyde 3-phosphate. Reaction R08575 (AZ54_05430), as in step 7 of module M00004.
Step 10: From the product of step 8: Sedoheptulose 1,7-bisphosphate <=> Sedoheptulose 7-phosphate. Reaction R01845. No gene is listed for this step.
Step 11: Sedoheptulose 7-phosphate + D-Glyceraldehyde 3-phosphate <=> D-Ribose 5-phosphate + D-Xylulose 5-phosphate. Reaction R01641 (AZ54_18690), as in step 6 of module M00004.
Step 12: D-Ribose 5-phosphate <=> D-Ribulose 5-phosphate. Reaction R01056 (AZ54_18925, AZ54_23825), as in step 5 of module M00004.
Step 13: From the product of step 11: D-Xylulose 5-phosphate <=> D-Ribulose 5-phosphate. Reaction R01529 (AZ54_03545), as in step 4 of module M00004.
Step 14: D-Ribulose 5-phosphate <=> D-Ribulose 1,5-bisphosphate. Reaction R01523. No gene is listed for this step.

[Reductive citrate cycle (Arnon-Buchanan cycle) (module M00173, partly present)]
Step 1: Acetyl-CoA <=> Pyruvate. Reaction R01196 or R10866. No gene is listed for this step.
Step 2: Pyruvate <=> Phosphoenolpyruvate. ATP + Pyruvate + H2O <=> AMP + Phosphoenolpyruvate + Orthophosphate (R00199, EC 2.7.9.2). Catalysed by pyruvate, water dikinase: AZ54_12025.
Step 3: Phosphoenolpyruvate <=> Oxaloacetate. Orthophosphate + Oxaloacetate <=> H2O + Phosphoenolpyruvate + CO2 (R00345, EC 4.1.1.31). Catalysed by phosphoenolpyruvate carboxylase: AZ54_04935.
Step 4: Oxaloacetate <=> (S)-Malate. Reaction R00342 (AZ54_19815), as in step 8 of module M00982.
Step 5: (S)-Malate <=> Fumarate. Reaction R01082 (AZ54_12865, AZ54_14185), as in step 7 of module M00982.
Step 6: Fumarate <=> Succinate. Reaction R02164 (AZ54_12595, sdhB, AZ54_12605, AZ54_12600), as in step 6 of module M00982.
Step 7: Succinate <=> Succinyl-CoA. ATP + Succinate + CoA <=> ADP + Orthophosphate + Succinyl-CoA (R00405, EC 6.2.1.5). Catalysed by succinyl-CoA synthetase alpha subunit: AZ54_16470; succinyl-CoA synthetase beta subunit: sucC (AZ54_16475).
Step 8: Succinyl-CoA <=> 2-Oxoglutarate. Reaction R01197. No gene is listed for this step.
Step 9: 2-Oxoglutarate <=> Isocitrate. Isocitrate + NADP+ <=> 2-Oxoglutarate + CO2 + NADPH + H+ (R00267, EC 1.1.1.42). Catalysed by isocitrate dehydrogenase: AZ54_21835.
Step 10: Isocitrate <=> cis-Aconitate. Isocitrate <=> cis-Aconitate + H2O (R01900, EC 4.2.1.3). Catalysed by aconitate hydratase: AZ54_09695; aconitate hydratase 2 / 2-methylisocitrate dehydratase: AZ54_09710.
Step 11: cis-Aconitate <=> Citrate. Citrate <=> cis-Aconitate + H2O (R01325, EC 4.2.1.3). Catalysed by aconitate hydratase: AZ54_09695; aconitate hydratase 2 / 2-methylisocitrate dehydratase: AZ54_09710.
Step 12: Citrate <=> (3S)-Citryl-CoA. Reaction R01322. No gene is listed for this step.
Step 13: (3S)-Citryl-CoA <=> Oxaloacetate + Acetyl-CoA. Reaction R00354. No gene is listed for this step.

[Galacturonate degradation, bacteria, galacturonate => pyruvate + glyceraldehyde-3P (module M00631, partly present)]
Step 1: D-Galacturonate <=> D-Tagaturonate (R01983, EC 5.3.1.12). Catalysed by glucuronate isomerase: AZ54_01790.
Step 2: D-Tagaturonate <=> D-Altronate. Reaction R02555. No gene is listed for this step.
Step 3: D-Altronate <=> 2-Dehydro-3-deoxy-D-gluconate. Reaction R01540. No gene is listed for this step.
Step 4: 2-Dehydro-3-deoxy-D-gluconate <=> 2-Dehydro-3-deoxy-6-phospho-D-gluconate. ATP + 2-Dehydro-3-deoxy-D-gluconate <=> ADP + 2-Dehydro-3-deoxy-6-phospho-D-gluconate (R01541, EC 2.7.1.45). Catalysed by 2-dehydro-3-deoxygluconokinase: AZ54_00145.
Step 5: 2-Dehydro-3-deoxy-6-phospho-D-gluconate <=> Pyruvate + D-Glyceraldehyde 3-phosphate. Reaction R05605 (AZ54_12640), as in step 4 of module M00008.

[Further reactions]
Acetyl-CoA <=> Malonyl-CoA. ATP + Acetyl-CoA + HCO3- <=> ADP + Orthophosphate + Malonyl-CoA (R00742, EC 6.4.1.2). Catalysed by acetyl-CoA carboxylase, biotin carboxylase subunit: AZ54_22200; acetyl-CoA carboxylase carboxyl transferase subunit alpha: AZ54_14685; acetyl-CoA carboxylase carboxyl transferase subunit beta: AZ54_07580; acetyl-CoA carboxylase biotin carboxyl carrier protein: AZ54_22190.
3-Hydroxypropionyl-CoA <=> Propenoyl-CoA. 3-Hydroxypropionyl-CoA <=> Propenoyl-CoA + H2O (R03045, EC 4.2.1.17). Catalysed by 3-hydroxyacyl-CoA dehydrogenase / enoyl-CoA hydratase / 3-hydroxybutyryl-CoA epimerase: AZ54_15280.
Crotonoyl-CoA <=> (S)-3-Hydroxybutanoyl-CoA. (S)-3-Hydroxybutanoyl-CoA <=> Crotonoyl-CoA + H2O (R03026, EC 4.2.1.17). Catalysed by 3-hydroxyacyl-CoA dehydrogenase / enoyl-CoA hydratase / 3-hydroxybutyryl-CoA epimerase: AZ54_15280.
(S)-3-Hydroxybutanoyl-CoA <=> Acetoacetyl-CoA. (S)-3-Hydroxybutanoyl-CoA + NAD+ <=> Acetoacetyl-CoA + NADH + H+ (R01975, EC 1.1.1.35). Catalysed by 3-hydroxyacyl-CoA dehydrogenase / enoyl-CoA hydratase / 3-hydroxybutyryl-CoA epimerase: AZ54_15280; 3-hydroxyacyl-CoA dehydrogenase: AZ54_11460.
Acetoacetyl-CoA <=> Acetyl-CoA. 2 Acetyl-CoA <=> CoA + Acetoacetyl-CoA (R00238, EC 2.3.1.16, 2.3.1.9). Catalysed by acetyl-CoA C-acetyltransferase: AZ54_03405, AZ54_15095; acetyl-CoA acyltransferase: AZ54_11455.
Acetoacetyl-CoA <=> (R)-3-Hydroxybutanoyl-CoA. (R)-3-Hydroxybutanoyl-CoA + NADP+ <=> Acetoacetyl-CoA + NADPH + H+ (R01977, EC 1.1.1.36). Catalysed by acetoacetyl-CoA reductase: AZ54_10505, AZ54_19055.
Oxaloacetate + Acetyl-CoA <=> Citrate. Citrate + CoA <=> Acetyl-CoA + H2O + Oxaloacetate (R00351, EC 2.3.3.1, 2.3.3.5). Catalysed by citrate synthase: gltA (AZ54_18795); 2-methylcitrate synthase: AZ54_20350.
Isocitrate <=> Oxalosuccinate. Isocitrate + NADP+ <=> Oxalosuccinate + NADPH + H+ (R01899, EC 1.1.1.42). Catalysed by isocitrate dehydrogenase: AZ54_21835.
Oxalosuccinate <=> 2-Oxoglutarate. Oxalosuccinate <=> 2-Oxoglutarate + CO2 (R00268, EC 1.1.1.42). Catalysed by isocitrate dehydrogenase: AZ54_21835.
2-Oxoglutarate <=> L-Glutamate. L-Glutamate + NADP+ + H2O <=> 2-Oxoglutarate + Ammonia + NADPH + H+ (R00248, EC 1.4.1.13). Catalysed by glutamate synthase (NADPH) large chain: gltB (AZ54_00860); glutamate synthase (NADPH) small chain: AZ54_00865.
5-Oxopentanoate <=> Glutarate. 5-Oxopentanoate + NAD+ + H2O <=> Glutarate + NADH + H+ (R02401, EC 1.2.1.20). Catalysed by succinate-semialdehyde dehydrogenase / glutarate-semialdehyde dehydrogenase: AZ54_10235.
Glutaryl-CoA <=> Crotonoyl-CoA. Glutaryl-CoA + Electron-transferring flavoprotein <=> Crotonoyl-CoA + Reduced electron-transferring flavoprotein + CO2 (R02488, EC 1.3.8.6). Catalysed by glutaryl-CoA dehydrogenase: AZ54_16840.
L-2-Aminoadipate 6-semialdehyde <=> L-2-Aminoadipate (R13037). Catalysed by L-aminoadipate-semialdehyde dehydrogenase: AZ54_12160.
2-Oxoadipate <=> (R)-2-Hydroxyglutarate. 2-Oxoadipate + Oxygen <=> (R)-2-Hydroxyglutarate + CO2 (R13011, EC 1.13.11.93). Catalysed by 2-oxoadipate dioxygenase/decarboxylase: AZ54_02990.
Glycine <=> L-Serine. 5,10-Methylenetetrahydrofolate + Glycine + H2O <=> Tetrahydrofolate + L-Serine (R00945, EC 2.1.2.1). Catalysed by glycine hydroxymethyltransferase: glyA (AZ54_04590).
Hydroxypyruvate <=> D-Glycerate. D-Glycerate + NAD+ <=> Hydroxypyruvate + NADH + H+ (R01388, EC 1.1.1.81). Catalysed by glyoxylate/hydroxypyruvate/2-ketogluconate reductase: AZ54_07530.
D-Glycerate <=> 2-Phospho-D-glycerate. D-Glycerate + ATP <=> 2-Phospho-D-glycerate + ADP (R08572, EC 2.7.1.165). Catalysed by glycerate 2-kinase: AZ54_24385.
2-Phospho-D-glycerate <=> Phosphoenolpyruvate. 2-Phospho-D-glycerate <=> Phosphoenolpyruvate + H2O (R00658, EC 4.2.1.11). Catalysed by enolase 1/2/3: eno (AZ54_09180).
trans-Cinnamate <=> cis-3-(3-Carboxyethenyl)-3,5-cyclohexadiene-1,2-diol. trans-Cinnamate + Oxygen + NADH + H+ <=> cis-3-(3-Carboxyethenyl)-3,5-cyclohexadiene-1,2-diol + NAD+ (R06783, EC 1.14.12.19). Catalysed by 3-phenylpropionate/trans-cinnamate dioxygenase ferredoxin component: AZ54_17480.
5-Carboxy-2-pentenoyl-CoA <=> (3S)-3-Hydroxyadipyl-CoA. 5-Carboxy-2-pentenoyl-CoA + H2O <=> (3S)-3-Hydroxyadipyl-CoA (R06942, EC 4.2.1.17). Catalysed by 3-hydroxyacyl-CoA dehydrogenase / enoyl-CoA hydratase / 3-hydroxybutyryl-CoA epimerase: AZ54_15280.
(3S)-3-Hydroxyadipyl-CoA <=> 3-Oxoadipyl-CoA. (3S)-3-Hydroxyadipyl-CoA + NAD+ <=> 3-Oxoadipyl-CoA + NADH + H+ (R06941, EC 1.1.1.35). Catalysed by 3-hydroxyacyl-CoA dehydrogenase / enoyl-CoA hydratase / 3-hydroxybutyryl-CoA epimerase: AZ54_15280.
3-Oxoadipyl-CoA <=> Succinyl-CoA. Succinyl-CoA + Acetyl-CoA <=> CoA + 3-Oxoadipyl-CoA (R00829, EC 2.3.1.16, 2.3.1.174). Catalysed by acetyl-CoA acyltransferase: AZ54_11455; 3-oxoadipyl-CoA thiolase: AZ54_22660.
Acetate <=> Acetyl-CoA. ATP + Acetate + CoA <=> AMP + Diphosphate + Acetyl-CoA (R00235, EC 6.2.1.1). Catalysed by acetyl-CoA synthetase: AZ54_23960.
10-Formyltetrahydrofolate <=> 5,10-Methenyltetrahydrofolate. 5,10-Methenyltetrahydrofolate + H2O <=> 10-Formyltetrahydrofolate + H+ (R01655, EC 3.5.4.9). Catalysed by methylenetetrahydrofolate dehydrogenase (NADP+) / methenyltetrahydrofolate cyclohydrolase: AZ54_11935.
5,10-Methenyltetrahydrofolate <=> 5,10-Methylenetetrahydrofolate. 5,10-Methylenetetrahydrofolate + NADP+ <=> 5,10-Methenyltetrahydrofolate + NADPH (R01220, EC 1.5.1.5). Catalysed by methylenetetrahydrofolate dehydrogenase (NADP+) / methenyltetrahydrofolate cyclohydrolase: AZ54_11935.
5,10-Methylenetetrahydrofolate <=> 5-Methyltetrahydrofolate. 5-Methyltetrahydrofolate + NAD+ <=> 5,10-Methylenetetrahydrofolate + NADH + H+ (R07168, EC 1.5.1.54). Catalysed by methylenetetrahydrofolate reductase (NADH): AZ54_02250, AZ54_04855.
(2R)-3-Sulfolactate <=> 3-Sulfopyruvate. (2R)-3-Sulfolactate + NAD+ <=> 3-Sulfopyruvate + NADH + H+ (R07136, EC 1.1.1.37). Catalysed by malate dehydrogenase: AZ54_19815.
D-Galactonate <=> 2-Dehydro-3-deoxy-D-galactonate. D-Galactonate <=> 2-Dehydro-3-deoxy-D-galactonate + H2O (R03033, EC 4.2.1.6). Catalysed by galactonate dehydratase: AZ54_09435.
L-Aspartate <=> 4-Phospho-L-aspartate. ATP + L-Aspartate <=> ADP + 4-Phospho-L-aspartate (R00480, EC 2.7.2.4). Catalysed by bifunctional aspartokinase / homoserine dehydrogenase 1: AZ54_12185; bifunctional diaminopimelate decarboxylase / aspartate kinase: AZ54_17300.
4-Phospho-L-aspartate <=> L-Aspartate 4-semialdehyde. L-Aspartate 4-semialdehyde + Orthophosphate + NADP+ <=> 4-Phospho-L-aspartate + NADPH + H+ (R02291, EC 1.2.1.11). Catalysed by aspartate-semialdehyde dehydrogenase: AZ54_07535.
3-Oxopropanoate <=> Acetyl-CoA. 3-Oxopropanoate + CoA + NAD+ <=> Acetyl-CoA + CO2 + NADH + H+ (R00705, EC 1.2.1.18, 1.2.1.27). Catalysed by malonate-semialdehyde dehydrogenase (acetylating) / methylmalonate-semialdehyde dehydrogenase: AZ54_15310.
3-Oxopropanoate <=> Acetyl-CoA. 3-Oxopropanoate + CoA + NADP+ <=> Acetyl-CoA + CO2 + NADPH + H+ (R00706, EC 1.2.1.18). Catalysed by malonate-semialdehyde dehydrogenase (acetylating) / methylmalonate-semialdehyde dehydrogenase: AZ54_15310.
D-Fructose 6-phosphate <=> D-Fructose 1,6-bisphosphate. ATP + D-Fructose 6-phosphate <=> ADP + D-Fructose 1,6-bisphosphate (R00756, EC 2.7.1.11). Catalysed by ATP-dependent phosphofructokinase / diphosphate-dependent phosphofructokinase: AZ54_20015.
(S)-Malate <=> Pyruvate + CO2. (S)-Malate + NADP+ <=> Pyruvate + CO2 + NADPH + H+ (R00216, EC 1.1.1.40). Catalysed by malate dehydrogenase (oxaloacetate-decarboxylating)(NADP+): AZ54_18980.
2-Oxo-2,3-dihydrofuran-5-acetate <=> 3-Oxoadipate. 2-Oxo-2,3-dihydrofuran-5-acetate + H2O <=> 3-Oxoadipate (R02991, EC 3.1.1.24). Catalysed by 3-oxoadipate enol-lactonase: AZ54_22640.
3-(Methylthio)propanoyl-CoA <=> 3-(Methylthio)acryloyl-CoA. 3-(Methylthio)propanoyl-CoA + Acceptor <=> 3-(Methylthio)acryloyl-CoA + Reduced acceptor (R11130, EC 1.3.99.41). Catalysed by 3-(methylsulfanyl)propanoyl-CoA dehydrogenase: AZ54_14390.
Acetaldehyde <=> Acetate. Acetaldehyde + NAD+ + H2O <=> Acetate + NADH + H+ (R00710, EC 1.2.1.3). Catalysed by aldehyde dehydrogenase (NAD+): AZ54_05250.
Glycolate <=> Glyoxylate. Glycolate + NADP+ <=> Glyoxylate + NADPH + H+ (R00465, EC 1.1.1.79). Catalysed by glyoxylate/hydroxypyruvate/2-ketogluconate reductase: AZ54_07530.
Fumarate + Acetoacetate <=> 4-Fumarylacetoacetate. Acetoacetate + Fumarate <=> 4-Fumarylacetoacetate + H2O (R01364, EC 3.7.1.2). Catalysed by fumarylacetoacetate (FAA) hydrolase: AZ54_20940.
Pyruvate <=> Phosphoenolpyruvate. ATP + Pyruvate <=> ADP + Phosphoenolpyruvate (R00200, EC 2.7.1.40). Catalysed by pyruvate kinase: AZ54_06745.
Pyruvate <=> Acetyl-CoA. Pyruvate + CoA + NAD+ <=> Acetyl-CoA + CO2 + NADH + H+ (R00209, EC 1.2.1.104). Catalysed by pyruvate dehydrogenase E1 component: aceE (AZ54_02730); dihydrolipoyl dehydrogenase: AZ54_14275, AZ54_21175; pyruvate dehydrogenase E2 component (dihydrolipoyllysine-residue acetyltransferase): AZ54_21185.
Pyruvate + Succinate semialdehyde <=> 2,4-Dihydroxyhept-2-enedioate. Succinate semialdehyde + Pyruvate <=> 2,4-Dihydroxyhept-2-enedioate (R01647, EC 4.1.2.52). Catalysed by 4-hydroxy-2-oxoheptanedioate aldolase: AZ54_17675.
Succinate semialdehyde <=> Succinate. Succinate semialdehyde + NAD+ + H2O <=> Succinate + NADH + H+ (R00713, EC 1.2.1.16). Catalysed by succinate-semialdehyde dehydrogenase / glutarate-semialdehyde dehydrogenase: AZ54_10235.
Succinate semialdehyde <=> Succinate. Succinate semialdehyde + NADP+ + H2O <=> Succinate + NADPH + H+ (R00714, EC 1.2.1.16, 1.2.1.79). Catalysed by succinate-semialdehyde dehydrogenase / glutarate-semialdehyde dehydrogenase: AZ54_10235.
L-Glutamate <=> L-Glutamine. 2 L-Glutamate + NADP+ <=> L-Glutamine + 2-Oxoglutarate + NADPH + H+ (R00114, EC 1.4.1.13). Catalysed by glutamate synthase (NADPH) large chain: gltB; glutamate synthase (NADPH) small chain: AZ54_00865.
L-Glutamate <=> 2-Oxoglutarate. L-Glutamate + NAD+ + H2O <=> 2-Oxoglutarate + Ammonia + NADH + H+ (R00243, EC 1.4.1.2). Catalysed by glutamate dehydrogenase: AZ54_10095.
2-Oxoglutarate <=> Succinyl-CoA. 2-Oxoglutarate + CoA + NAD+ <=> Succinyl-CoA + CO2 + NADH + H+ (R08549, EC 1.2.1.105). Catalysed by 2-oxoglutarate dehydrogenase E1 component: AZ54_14265; dihydrolipoyl dehydrogenase: AZ54_14275, AZ54_21175; 2-oxoglutarate dehydrogenase E2 component (dihydrolipoamide succinyltransferase): AZ54_14270.
L-Glutamate <=> L-Glutamyl-tRNA(Glu). tRNA(Glu) + L-Glutamate + ATP <=> L-Glutamyl-tRNA(Glu) + Diphosphate + AMP (R05578, EC 6.1.1.17). Catalysed by glutamyl-tRNA synthetase: gltX (AZ54_16915).
L-Glutamyl-tRNA(Glu) <=> (S)-4-Amino-5-oxopentanoate. L-Glutamyl-tRNA(Glu) + NADPH + H+ <=> (S)-4-Amino-5-oxopentanoate + tRNA(Glu) + NADP+ (R04109, EC 1.2.1.70). Catalysed by glutamyl-tRNA reductase: AZ54_05655.
